Organism: Homo sapiens
Category: Metabolic

Description:
A triglyceride (TG, triacylglycerol, TAG, or triacylglyceride) is an ester derived from glycerol and three fatty acids. Triglycerides are the main constituents of body fat in humans and other animals, as well as vegetable fat. They are also present in the blood to enable the bidirectional transference of adipose fat and blood glucose from the liver, and are a major component of human skin oils. (Wikipedia) De novo biosynthesis of triglycerides is also known as the phosphatidic acid pathway, and it is mainly associated with the liver and adipose tissue. All membrane-localized enzymes are coloured dark green in the image. First, dihydroxyacetone phosphate (or glycerone phosphate) from glycolysis is used by the cytosolic enzyme glycerol-3-phosphate dehydrogenase [NAD(+)] to synthesize sn-glycerol 3-phosphate. Second, the mitochondrial outer membrane enzyme glycerol-3-phosphate acyltransferase esterifies an acyl-group to the sn-1 position of sn-glycerol 3-phosphate to form 1-acyl-sn-glycerol 3-phosphate (lysophosphatidic acid or LPA). The next three steps are localized to the endoplasmic reticulum membrane. The enzyme 1-acyl-sn-glycerol-3-phosphate acyltransferase converts LPA into phosphatidic acid (1,2-diacyl-sn-glycerol 3-phosphate) by esterifying an acyl-group to the sn-2 position of the glycerol backbone. Next, magnesium-dependent phosphatidate phosphatase catalyzes the conversion of phosphatidic acid into diacylglycerol. Last, the enzyme diacylglycerol O-acyltransferase synthesizes triacylglycerol from diacylglycerol and a fatty acyl-CoA.

Reactions:
1. NADH + Dihydroxyacetone phosphate + Hydrogen Ion => NAD + Glycerol 3-phosphate; catalysed by Glycerol-3-phosphate dehydrogenase [NAD(+)], cytoplasmic (GPD1)
2. Isotetracosanoyl-CoA + Glycerol 3-phosphate => Coenzyme A + LPA(i-24:0/0:0); catalysed by Glycerol-3-phosphate acyltransferase 1, mitochondrial (GPAM)
3. LPA(i-24:0/0:0) + Isoeicosanoyl-CoA => Coenzyme A + PA(i-24:0/i-20:0); catalysed by 1-acyl-sn-glycerol-3-phosphate acyltransferase alpha (AGPAT1)
4. Water + PA(i-24:0/i-20:0) => DG(i-24:0/i-20:0/0:0) + Phosphate; catalysed by Phosphatidate phosphatase LPIN1 (LPIN1)
5. Docosanoyl-CoA + DG(i-24:0/i-20:0/0:0) => Coenzyme A + TG(i-24:0/i-20:0/22:0); catalysed by Diacylglycerol O-acyltransferase 1 (DGAT1)

Linked pathways:
Glycolysis via Dihydroxyacetone phosphate

Proteins:
Glycerol-3-phosphate acyltransferase 1, mitochondrial (GPAM, Q9HCL2); Glycerol-3-phosphate dehydrogenase [NAD(+)], cytoplasmic (GPD1, P21695); 1-acyl-sn-glycerol-3-phosphate acyltransferase alpha (AGPAT1, Q99943); Diacylglycerol O-acyltransferase 1 (DGAT1, O75907); Phosphatidate phosphatase LPIN1 (LPIN1, Q14693)

Metabolites:
Coenzyme A; DG(i-24:0/i-20:0/0:0); Dihydroxyacetone phosphate; Docosanoyl-CoA; Glycerol 3-phosphate; Hydrogen Ion; Isoeicosanoyl-CoA; Isotetracosanoyl-CoA; LPA(i-24:0/0:0); NAD; NADH; PA(i-24:0/i-20:0); Phosphate; TG(i-24:0/i-20:0/22:0); Water

References:
PMID 18238778, PMID 21873652, PMID 16214399, PMID 8944226, PMID 24549054, PMID 7772607, PMID 14702039, PMID 17974005

Pathway: De Novo Triacylglycerol Biosynthesis TG(i-24:0/i-20:0/22:0) (SMP0043216, PW044120)